Anaplerotic Reactions in Prevotella aurantiaca JCM 15754
Subsystem of EMBL GEMs Prevotella aurantiaca JCM 15754, a genome-scale metabolic model of Prevotella aurantiaca JCM 15754. It holds 4 reactions and 3 genes.
The model file names no subsystems; reactions are grouped by the subsystem or pathway that their identifiers have in BiGG, VMH, KEGG or MetaCyc, so a group may be only a fragment of its pathway.

reaction | equation | compartment | EC | gene rule | PMID
ME2: Malic enzyme (NADP) | L-Malate + NADP+ -> CO2 + NADPH + Pyruvate | cytosol | 1.1.1.40 | WP_025001071.1 | -
PPA: Inorganic diphosphatase | H2O + Diphosphate -> H+ + 2 Phosphate | cytosol | 3.6.1.1 | WP_025000978.1 | -
PPA2: Inorganic triphosphatase | H2O + Inorganic triphosphate -> H+ + Phosphate + Diphosphate | cytosol | 3.6.1.25 | WP_025000978.1 | -
PPCK: Phosphoenolpyruvate carboxykinase | ATP + Oxaloacetate -> ADP + CO2 + Phosphoenolpyruvate | cytosol | 4.1.1.49 | WP_025001483.1 | -

Genes: WP_025001071.1, WP_025000978.1, WP_025001483.1